# Nucleotide metabolism - Staphylococcus massiliensis WGS1515
KEGG pathway smls01232
Organism: Staphylococcus massiliensis WGS1515
Derived from the reference map by orthology, which does not show that the pathway is active here.
Only part of this genome's gene assignments is listed here.
Class: Pathway map

## Reactions
  dTMP => dTDP. ATP + dTMP <=> ADP + dTDP (R02094, EC 2.7.4.9). Catalysed by dTMP kinase: tmk (ACF3N8_01550).
  Xanthosine 5'-phosphate => GMP. ATP + Xanthosine 5'-phosphate + Ammonia <=> AMP + Diphosphate + GMP (R01230, EC 6.3.5.2). Catalysed by GMP synthase (glutamine-hydrolysing): guaA (ACF3N8_01755).
  Xanthosine 5'-phosphate => GMP. ATP + Xanthosine 5'-phosphate + L-Glutamine + H2O <=> AMP + Diphosphate + GMP + L-Glutamate (R01231, EC 6.3.5.2). Catalysed by GMP synthase (glutamine-hydrolysing): guaA.
  Hypoxanthine => IMP. IMP + Diphosphate <=> Hypoxanthine + 5-Phospho-alpha-D-ribose 1-diphosphate (R01132, EC 2.4.2.8). Catalysed by hypoxanthine phosphoribosyltransferase: hpt (ACF3N8_01410).
  GMP => IMP. IMP + Ammonia + NADP+ <=> GMP + NADPH + H+ (R01134, EC 1.7.1.7). Catalysed by GMP reductase: guaC (ACF3N8_08910).
  Guanine => GMP. GMP + Diphosphate <=> Guanine + 5-Phospho-alpha-D-ribose 1-diphosphate (R01229, EC 2.4.2.8). Catalysed by hypoxanthine phosphoribosyltransferase: hpt.
  Uridine => UMP. ATP + Uridine <=> ADP + UMP (R00964, EC 2.7.1.48). Catalysed by uridine kinase: udk (ACF3N8_07485).
  Uridine => UMP. GTP + Uridine <=> GDP + UMP (R00968, EC 2.7.1.48). Catalysed by uridine kinase: udk.
  Cytidine => CMP. ATP + Cytidine <=> ADP + CMP (R00513, EC 2.7.1.48). Catalysed by uridine kinase: udk.
  Cytidine => CMP. GTP + Cytidine <=> GDP + CMP (R00517, EC 2.7.1.48). Catalysed by uridine kinase: udk.
  dUMP => dUDP. ATP + dUMP <=> ADP + dUDP (R02098, EC 2.7.4.9). Catalysed by dTMP kinase: tmk.
  Xanthine => Xanthosine 5'-phosphate. Xanthosine 5'-phosphate + Diphosphate <=> Xanthine + 5-Phospho-alpha-D-ribose 1-diphosphate (R02142, EC 2.4.2.8). Catalysed by hypoxanthine phosphoribosyltransferase: hpt.
